reactive oxygen species degradation in an organism or community that the file does not name
Subsystem of Core_model_1_0_0_alpha (Subasree514/Flux_Simulations), a genome-scale metabolic model of an organism or community that the file does not name. It holds 3 reactions.

1. CATAL-RXN:Catalase, EC 1.11.1.6
   2 HYDROGEN-PEROXIDE -> 2 H2O + OXYGEN-MOLECULE  (peroxisome)

2. SUPEROX-DISMUT-RXN:Superoxide dismutase, EC 1.15.1.1
   2 SUPER-OXIDE + 2 H+ -> HYDROGEN-PEROXIDE + OXYGEN-MOLECULE  (cytoplasm)

3. SUPEROX-DISMUT-RXN:Superoxide dismutase, EC 1.15.1.1
   2 H+ + 2 SUPER-OXIDE -> OXYGEN-MOLECULE + HYDROGEN-PEROXIDE  (plastid)